Starch and sucrose metabolism in Escherichia coli O104 H4 str 11 4404
Subsystem of AGORA2 Escherichia coli O104 H4 str 11 4404, a genome-scale metabolic model of Escherichia coli O104 H4 str 11 4404, version 2.01. It holds 25 reactions and 29 genes.

1. Amylomaltase (maltotriose) (AMALT1), EC 2.4.1.25
   Maltose + maltotriose -> D-glucose + Maltotetraose  (cytosol)
   Genes: EUHG_RS15055

2. beta-glucosidase (methyl-alpha-D-glucoside) (MADGBG), EC 3.2.1.21
   H2O + alpha-Methyl-D-glucoside <-> D-glucose + methanol  (cytosol)
   Genes: WP_000871517.1

3. beta-glucosidase (MBDGBG), EC 3.2.1.21
   H2O + beta-Methylglucoside <-> D-glucose + methanol  (cytosol)
   Genes: WP_000871517.1

4. Maltose phosphorylase (MLTP4), EC 2.4.1.8
   Maltose + phosphate <-> beta D-Glucose 1-phosphate + D-glucose  (cytosol)
   Genes: EUHG_RS01995 and EUHG_RS01995

5. alpha,alpha-Trehalose:orthophosphate beta-D-glucosyltransferase (TREGLUDR2), EC 2.4.1.64
   phosphate + Trehalose <-> beta D-Glucose 1-phosphate + D-glucose  (cytosol)
   Genes: EUHG_RS01995 and EUHG_RS01995

6. Sucrose:sucrose 1F-beta-D-fructosyltransferase (S1FBFRCTSLT)
   2 Sucrose <-> 1F-beta-D-Fructosylsucrose + D-glucose  (cytosol)
   Genes: EUHG_RS04765 or WP_001297200.1

7. Amylomaltase (maltotetraose) (AMALT2), EC 2.4.1.25
   Maltose + Maltotetraose -> D-glucose + maltopentaose  (cytosol)
   Genes: EUHG_RS15055

8. Amylomaltase (maltopentaose) (AMALT3), EC 2.4.1.25
   Maltose + maltopentaose -> D-glucose + Maltohexaose  (cytosol)
   Genes: EUHG_RS15055

9. Amylomaltase (maltohexaose) (AMALT4), EC 2.4.1.25
   Maltose + Maltohexaose -> D-glucose + maltoheptaose  (cytosol)
   Genes: EUHG_RS15055

10. Maltodextrin phosphorylase (maltoheptaose) (MLTP3), EC 2.4.1.1
   maltoheptaose + phosphate <-> D-Glucose 1-phosphate + Maltohexaose  (cytosol)
   Genes: WP_000081909.1 or EUHG_RS15050

11. 3 phospho D glyceroyl phosphate alpha D glucose 1 phosphate 6 phosphotransferase (G16BPS)
   3-Phospho-D-glyceroyl phosphate + D-Glucose 1-phosphate <-> 3-Phospho-D-glycerate + Alpha-D-Glucose 1,6-bisphosphate  (cytosol)
   Genes: EUHG_RS12130

12. Maltodextrin phosphorylase (maltopentaose) (MLTP1), EC 2.4.1.1
   maltopentaose + phosphate <-> D-Glucose 1-phosphate + Maltotetraose  (cytosol)
   Genes: WP_000081909.1 or EUHG_RS15050

13. Maltodextrin phosphorylase (maltohexaose) (MLTP2), EC 2.4.1.1
   Maltohexaose + phosphate <-> D-Glucose 1-phosphate + maltopentaose  (cytosol)
   Genes: WP_000081909.1 or EUHG_RS15050

14. 1,4-beta-D-Glucan glucohydrolase (BGLA), EC 3.2.1.21
   cellobiose + H2O -> 2 D-glucose  (cytosol)
   Genes: WP_000871517.1

15. beta-glucoside kinase, cellobiose kinase (CELLBK)
   ATP + cellobiose -> 6-Phospho-beta-D-glucosyl-(1,4)-D-glucose + ADP + H+  (cytosol)
   Genes: WP_001116554.1 or EUHG_RS03205

16. glycogen synthase (ADPGlc) (GLCS1), EC 2.4.1.21
   ADP alpha-D-glucoside(2-) -> ADP + Glycogen + H+  (cytosol)
   Genes: EUHG_RS14980

17. glycogen phosphorylase (GLCP)
   Glycogen + phosphate -> D-Glucose 1-phosphate  (cytosol)
   Genes: (WP_000081909.1 or EUHG_RS15050) or (WP_000993449.1 or EUHG_RS14985)

18. Alpha-Glucosidase (MALT), EC 3.2.1.20
   H2O + Maltose -> 2 D-glucose  (cytosol)
   Genes: WP_000695479.1 or EUHG_RS07535 or (WP_000649004.1 or EUHG_RS06055)

19. maltose-6-phosphate hydrolase (MALT6PH), EC 3.2.1.122
   H2O + Maltose 6-phosphate -> D-Glucose 6-phosphate + D-glucose  (cytosol)

20. alpha,alpha-trehalose-phosphate synthase (UDP-forming) (TRE6PS), EC 2.4.1.15
   D-Glucose 6-phosphate + UDPglucose -> H+ + alpha,alpha-Trehalose 6-phosphate + UDP  (cytosol)
   Genes: EUHG_RS22925

21. trehalose-6-phosphate hydrolase (TRE6PH), EC 3.2.1.93
   H2O + alpha,alpha-Trehalose 6-phosphate -> D-Glucose 6-phosphate + D-glucose  (cytosol)
   Genes: EUHG_RS10345

22. trehalose-phosphatase (TRE6PP), EC 3.1.3.12
   H2O + alpha,alpha-Trehalose 6-phosphate -> phosphate + Trehalose  (cytosol)
   Genes: EUHG_RS22920

23. Alpha, Alpha-Trehalase (TREH), EC 3.2.1.28
   H2O + Trehalose -> 2 D-glucose  (cytosol)
   Genes: (WP_000934203.1 or EUHG_RS02870 or WP_000841714.1) or EUHG_RS14405 or (EUHG_RS24895 or WP_000945924.1)

24. maltose O-acetyltransferase (MALTATr), EC 2.3.1.79
   Acetyl-CoA + Maltose <-> Acetyl-maltose + CoA  (cytosol)
   Genes: EUHG_RS07250 or WP_000102564.1

25. UDPglucose Pyrophosphohydrolase (UDPGP), EC 3.6.1.45, 3.6.1.8, 3.6.1.9
   H2O + UDPglucose -> D-Glucose 1-phosphate + 2 H+ + UMP  (cytosol)
   Genes: EUHG_RS07145